AGORA2 Streptococcus dysgalactiae subsp equisimilis AC 2713: Terpenoid backbone biosynthesis
Organism: Streptococcus dysgalactiae subsp equisimilis AC 2713
8 reactions and 6 genes.

reaction | equation | compartment | EC | gene rule | PMID
4-(cytidine 5-diphospho)-2-C-methyl-D-erythritol kinase | 4-(cytidine 5-diphospho)-2-C-methyl-D-erythritol + ATP -> 2-phospho-4-(cytidine 5-diphospho)-2-C-methyl-D-erythritol + ADP + H+ | cytosol | 2.7.1.148 | SDSE_RS11245 | -
geranylgeranyltranstransferase | 2-trans,6-trans,10-trans-geranylgeranyl diphosphate(3-) + Isopentenyl diphosphate -> all-trans-Pentaprenyl diphosphate + Diphosphate | cytosol | 2.5.1.81 | SDSE_RS11240 or SDSE_RS15315 | -
trans-pentaprenyltranstransferase | Isopentenyl diphosphate + all-trans-Pentaprenyl diphosphate -> all-trans-Hexaprenyl diphosphate + Diphosphate | cytosol | 2.5.1.90 | SDSE_RS11240 or SDSE_RS15315 | -
trans-hexaprenyltranstransferase | all-trans-Hexaprenyl diphosphate + Isopentenyl diphosphate -> all-trans-Heptaprenyl diphosphate + Diphosphate | cytosol | 2.5.1.30 | SDSE_RS11240 and SDSE_RS15315 | -
all-trans-Heptaprenyltransferase | all-trans-Heptaprenyl diphosphate + Isopentenyl diphosphate -> all-trans-Octaprenyl diphosphate + Diphosphate | cytosol | 2.5.1.90 | - | -
dimethylallyl-diphosphate:leachianone-G 2-dimethylallyltransferase | Dimethylallyl diphosphate + Leachianone G <-> Diphosphate + Sophoraflavanone G | cytosol | - | SDSE_RS16545 | -
dimethylallyl-diphosphate:naringenin 8-dimethylallyltransferase | Dimethylallyl diphosphate + Naringenin <-> Flavaprenin + Diphosphate | cytosol | - | I6H74_RS01020 [WP_003058398.1] | -
S-prenyl-L-cysteine:oxygen oxidoreductase | H2O + O2 + Prenyl-L-cysteine -> L-cysteine + Hydrogen peroxide + Prenal | cytosol | - | msrA [WP_015057369.1] | -